# Cardiolipin Biosynthesis CL(i-12:0/i-24:0/i-13:0/a-15:0) (SMP0054742, PW055650)

Organism: Homo sapiens
Category: Disease

## Description
Cardiolipin (CL) is an important component of the inner mitochondrial membrane where it constitutes about 20% of the total lipid composition. It is essential for the optimal function of numerous enzymes that are involved in mitochondrial energy metabolism. (Wikipedia) Cardiolipin biosynthesis occurs mainly in the mitochondria, but there also exists an alternative synthesis route for CDP-diacylglycerol that takes place in the endoplasmic reticulum. This second route may supplement this pathway. All membrane-localized enzymes are coloured dark green in the image. First, dihydroxyacetone phosphate (or glycerone phosphate) from glycolysis is used by the cytosolic enzyme glycerol-3-phosphate dehydrogenase [NAD(+)] to synthesize sn-glycerol 3-phosphate. Second, the mitochondrial outer membrane enzyme glycerol-3-phosphate acyltransferase esterifies an acyl-group to the sn-1 position of sn-glycerol 3-phosphate to form 1-acyl-sn-glycerol 3-phosphate (lysophosphatidic acid or LPA). Third, the enzyme 1-acyl-sn-glycerol-3-phosphate acyltransferase converts LPA into phosphatidic acid (PA or 1,2-diacyl-sn-glycerol 3-phosphate) by esterifying an acyl-group to the sn-2 position of the glycerol backbone. PA is then transferred to the inner mitochondrial membrane to continue cardiolipin synthesis. Fourth, magnesium-dependent phosphatidate cytidylyltransferase catalyzes the conversion of PA into CDP-diacylglycerol. Fifth, CDP-diacylglycerol--glycerol-3-phosphate 3-phosphatidyltransferase synthesizes phosphatidylglycerophosphate (PGP). Sixth, phosphatidylglycerophosphatase and protein-tyrosine phosphatase dephosphorylates PGP to form phosphatidylglycerol (PG). Last, cardiolipin synthase catalyzes the synthesis of cardiolipin by transferring a phosphatidyl group from a second CDP-diacylglycerol to PG. It requires a divalent metal cation cofactor. Newly synthesized cardiolipins undergo remodeling, a process carried out by the enzyme tafazzin. A mutated tafazzin gene disrupts this post-synthetic remodeling and causes Barth syndrome (BTHS), an X-linked human disease (PMID: 16973164). BTHS patients seem to lack acyl specificity and consequently, many potential cardiolipin species can exist (PMID: 16226238).

## Proteins
Phosphatidate cytidylyltransferase 2 (CDS2, O95674); Cardiolipin synthase (CRLS1, Q9UJA2); CDP-diacylglycerol--glycerol-3-phosphate 3-phosphatidyltransferase, mitochondrial (PGS1, Q32NB8); Glycerol-3-phosphate acyltransferase 1, mitochondrial (GPAM, Q9HCL2); Glycerol-3-phosphate dehydrogenase [NAD(+)], cytoplasmic (GPD1, P21695); Phosphatidylglycerophosphatase and protein-tyrosine phosphatase 1 (PTPMT1, Q8WUK0); 1-acyl-sn-glycerol-3-phosphate acyltransferase epsilon (AGPAT5, Q9NUQ2)

## Metabolites
CDP-DG(i-12:0/i-24:0); CDP-DG(i-13:0/a-15:0); CL(i-12:0/i-24:0/i-13:0/a-15:0); Coenzyme A; Cytidine monophosphate; Cytidine triphosphate; Dihydroxyacetone phosphate; Glycerol 3-phosphate; Hydrogen Ion; Isododecanoyl-CoA; Isotetracosanoyl-CoA; LPA(i-12:0/0:0); NAD; NADH; PA(i-12:0/i-24:0); PG(i-12:0/i-24:0); PGP(i-12:0/i-24:0); Phosphate; Pyrophosphate; Water

## Steps
1. NADH + Dihydroxyacetone phosphate + Hydrogen Ion => NAD + Glycerol 3-phosphate; catalysed by Glycerol-3-phosphate dehydrogenase [NAD(+)], cytoplasmic (GPD1)
2. Isododecanoyl-CoA + Glycerol 3-phosphate => Coenzyme A + LPA(i-12:0/0:0); catalysed by Glycerol-3-phosphate acyltransferase 1, mitochondrial (GPAM)
3. LPA(i-12:0/0:0) + Isotetracosanoyl-CoA => Coenzyme A + PA(i-12:0/i-24:0); catalysed by 1-acyl-sn-glycerol-3-phosphate acyltransferase epsilon (AGPAT5)
4. PA(i-12:0/i-24:0) + Cytidine triphosphate => CDP-DG(i-12:0/i-24:0) + Pyrophosphate; catalysed by Phosphatidate cytidylyltransferase 2 (CDS2); EC 2.7.7.41
5. CDP-DG(i-12:0/i-24:0) + Glycerol 3-phosphate => Cytidine monophosphate + PGP(i-12:0/i-24:0); catalysed by CDP-diacylglycerol--glycerol-3-phosphate 3-phosphatidyltransferase, mitochondrial (PGS1); EC 2.7.8.5
6. Water + PGP(i-12:0/i-24:0) => PG(i-12:0/i-24:0) + Phosphate; catalysed by Phosphatidylglycerophosphatase and protein-tyrosine phosphatase 1 (PTPMT1)
7. PG(i-12:0/i-24:0) + CDP-DG(i-13:0/a-15:0) => Cytidine monophosphate + CL(i-12:0/i-24:0/i-13:0/a-15:0); catalysed by Cardiolipin synthase (CRLS1)

## Linked pathways
Glycolysis via Dihydroxyacetone phosphate

## References
PMID 16678169, PMID 21173190, PMID 22409430, PMID 18238778, PMID 16460752, PMID 24549054, PMID 7772607, PMID 14702039, PMID 17974005